One subsystem of EMBL GEMs Aureimonas ureilytica DSM 18598 NBRC 106430, a genome-scale metabolic model of Aureimonas ureilytica DSM 18598 NBRC 106430: 5 reactions and 7 genes.
The model file names no subsystems; reactions are grouped by the subsystem or pathway that their identifiers have in BiGG, VMH, KEGG or MetaCyc, so a group may be only a fragment of its pathway.

1. Allantoinase, EC 3.5.2.5
   Allantoin + H2O → Allantoate + H+  (cytosol)
   Genes: WP_019996623.1 or WP_019997543.1

2. GLYCL 2, EC 2.1.2.10
   CO2 + 5,10-Methylenetetrahydrofolate + NADH + Ammonium → Glycine + NAD+ + 5,6,7,8-Tetrahydrofolate  (cytosol)
   Genes: WP_019995451.1 or WP_026358360.1

3. Carboxylic acid dissociation
   CO2 + H2O ⇌ Carbonic acid  (cytosol)
   Genes: WP_019994718.1

4. Ferredoxin-nitrate reductase, EC 1.7.7.2
   2 H+ + Nitrate + 2 Reduced ferredoxin → H2O + Nitrite + 2 Oxidized ferredoxin  (cytosol)
   Genes: WP_019995053.1

5. Ureidoglycolate hydrolase, EC 3.5.3.19
   2 H+ + H2O + (-)-Ureidoglycolate → CO2 + Glyoxylate + 2 Ammonium  (cytosol)
   Genes: WP_019998046.1

Subsystem: Nitrogen metabolism